lane122s000533_bin.10.p (franciscozorrilla/soil_auxo): Exchange and demand reactions
Organism: an organism or community that the file does not name
147 reactions.

Boundary reactions, extracellular space, both ways: 4-Aminobutanal; 4-Hydroxyphenylacetate; Trans 4 Hydroxy L proline; L-alanine-D-glutamate-meso-2,6-diaminoheptanedioate; Alpha L Arabinan; L Arabinitol; L Arabinitol; Acetate; Acetaldehyde; N-Acetyl-D-glucosamine; N-Acetyl-D-mannosamine; O-Acetyl-L-serine; R Acetoin; Adenine; N-Acetyl-D-glucosamine(anhydrous)N-Acetylmuramic acid; L-Arabinose; Alpha-L-Arabinan (3 subunits); L-Arginine; R R 2 3 Butanediol; Butanesulfonate; Butanesulfonate; Calcium; Catechol; Cellulose (n=4 repeating units); Cellobiose; Cys Gly; Chorismate; Citrate; Chloride; CO2; Co2+; Copper; Cu+; L-Cysteine; Decanoate (n-C10:0); Dextrin; Deoxyribose; 1-deoxy-D-xylulose; Enterochelin; Ethanesulfonate; Ethanesulfonate; Fe2+; Iron (Fe3+); Ferrypyoverdine P putida KT2440 specific; D-Fructose; Fumarate; D-Galactose; L-Galactonate; Galactomannan(n=4 repeat units mannose, alpha-1,4 man); Galactomannan(n=6 repeat units mannose, alpha-1,4 man); D-Galacturonate; D-Glucosamine; D-Glucose; Glucomannan (n=4 repeat units, glc beta-1,4 man); Glucomannan (n=6 repeat units, glc beta-1,4 man); L-Glutamine; Beta-1,3/1,4-glucan (Barley, n=4, Glc beta1->3,4 Glc); Beta-1,3/1,4-glucan (Barley, n=6, Glc beta1->3,4 Glc); Gly asn L; Glycine betaine; Glycerol 3-phosphate; Glycerol; Glycolate; Oxidized glutathione; Reduced glutathione; Guanine; Carbonic acid; Hydrogen peroxide; H2O; Hydrogen sulfide; H+; Hexanesulfonate; L-Histidine; L-Homoserine; Hexanoate (n-C6:0); Hypoxanthine; Myo-Inositol; Isethionic acid; Isethionate; Potassium; Lactose; L-Leucine; Laminaribiose; L-Lysine; Maltose; Maltoheptaose; Maltotriose; Maltotetraose; Mannobiose (beta-1,4); Mannotriose (beta-1,4); Mannotetraose; Melibiose; D-Methionine; L-Methionine; Magnesium; Manganese; D-Mannitol; Methanesulfonate; Nicotinate; Ammonium; NMN; Nitrate; Nitric oxide; O2; Octadecenoate (n-C18:1); Octanoate (n-C8:0); Ornithine; Phenylacetic acid; Pentanesulfonate; L-Phenylalanine; Phosphate; (R)-Pantothenate; Propanoyl phosphate; L-Proline; L-Prolinylglycine; Putrescine; Pyoverdine P putida specific; Raffinose; D-Ribose; Riboflavin C17H20N4O6; L-Rhamnose; Sulfur; Salmochelin-S4; Salmochelin-S4-Fe-III; D-Sorbitol; D-Serine; Shikimate; Sulfate; Spermidine; Succinate; Sulfoacetate; Sulfoacetate; Taurine; Thiamin; Thymine; Trehalose; L-Tryptophan; Thiosulfate; Undecaprenyl phosphate; Uracil; L-Valine; Xylotriose; D-Xylose; Xylan (4 backbone units, 1 glcur side chain); Xylan (8 backbone units, 2 glcur side chain); Xylobiose; Zinc.